KBase model GCF_000738435.1: Terpenoid backbone biosynthesis
Organism: Planktomarina temperata RCA23
14 reactions and 9 genes.
The model file names no subsystems; reactions are grouped by the subsystem or pathway that their identifiers have in BiGG, VMH, KEGG or MetaCyc, so a group may be only a fragment of its pathway.

1. dimethyallyl diphosphate:NADP+ oxidoreductase (rxn04996_c0), EC 1.17.1.2
   NADPH + H+ + 1-Hydroxy-2-methyl-2-butenyl 4-diphosphate → H2O + NADP + DMAPP  (cytosol)
   Genes: RCA23_RS13150
   KEGG R07219

2. Isopentenyl-diphosphate delta3-delta2-isomerase (rxn00830_c0), EC 5.3.3.2
   Isopentenyldiphosphate ⇌ DMAPP  (cytosol)
   Genes: RCA23_RS15150 and RCA23_RS00100
   KEGG R01123

3. Dimethylallyl-diphosphate:isopentenyl-diphosphate (rxn01213_c0), EC 2.5.1.1
   Isopentenyldiphosphate + DMAPP → PPi + H+ + Geranyldiphosphate  (cytosol)
   Genes: RCA23_RS15085 and RCA23_RS02255
   KEGG R01658

4. Geranyl-diphosphate:isopentenyl-diphosphate geranyltrans-transferase (rxn01466_c0), EC 2.5.1.10
   Isopentenyldiphosphate + Geranyldiphosphate → PPi + H+ + Farnesyldiphosphate  (cytosol)
   Genes: RCA23_RS15085 and RCA23_RS02255
   KEGG R02003

5. trans,trans-Farnesyl-diphosphate:isopentenyl-diphosphate farnesyltranstransferase (rxn01486_c0), EC 2.5.1.29
   Isopentenyldiphosphate + Farnesyldiphosphate → PPi + H+ + Geranylgeranyl diphosphate  (cytosol)
   Genes: RCA23_RS15085
   KEGG R02061

6. Undecaprenyl diphosphate synthase (rxn09345_c0), EC 2.5.1.31
   8 Isopentenyldiphosphate + Farnesyldiphosphate ⇌ 8 PPi + 8 H+ + Bactoprenyl diphosphate  (cytosol)
   Genes: RCA23_RS07755

7. (2E,6E)-farnesyl-diphosphate:isopentenyl-diphosphate farnesyltranstransferase (adding 3 isopentenyl units) (rxn13477_c0), EC 2.5.1.83
   3 Isopentenyldiphosphate + Farnesyldiphosphate → 3 PPi + 3 H+ + all-trans-Hexaprenyl diphosphate  (cytosol)
   KEGG R09245

8. 1-Deoxy-D-xylulose-5-phosphate isomeroreductase (rxn03958_c0), EC 1.1.1.267
   NADP + 2-C-methyl-D-erythritol4-phosphate ⇌ NADPH + H+ + 1-deoxy-D-xylulose5-phosphate  (cytosol)
   Genes: RCA23_RS07765
   KEGG R05688

9. 1-hydroxy-2-methyl-2-(E)-butenyl 4-diphosphate reductase (dmpp) (rxn08352_c0), EC 1.17.1.2
   NADH + H+ + 1-Hydroxy-2-methyl-2-butenyl 4-diphosphate → H2O + NAD + DMAPP  (cytosol)
   Genes: RCA23_RS13150
   KEGG R08210

10. isopentenyl-diphosphate:NAD+ oxidoreductase (rxn08756_c0), EC 1.17.1.2
   NADH + H+ + 1-Hydroxy-2-methyl-2-butenyl 4-diphosphate → H2O + NAD + Isopentenyldiphosphate  (cytosol)
   Genes: RCA23_RS13150
   KEGG R08209

11. CTP: 2-C-Methyl-D-erythritol 4-phosphate cytidylyltransferase (rxn03907_c0), EC 2.7.7.60
   CTP + 2-C-methyl-D-erythritol4-phosphate ⇌ PPi + 4--cytidine5-diphospho-2-C-methyl-D-erythritol  (cytosol)
   Genes: RCA23_RS08045
   KEGG R05633

12. ATP:4-(Cytidine 5'-diphospho)-2-C-methyl-D-erythritol 2-phosphotransferase (rxn03908_c0), EC 2.7.1.148
   ATP + 4--cytidine5-diphospho-2-C-methyl-D-erythritol ⇌ ADP + H+ + 2-phospho-4--cytidine5-diphospho-2-C-methyl-D-erythritol  (cytosol)
   Genes: RCA23_RS02990
   KEGG R05634

13. 2-Phospho-4-(cytidine 5'-diphospho)-2-C-methyl-D-erythritol CMP-lyase (cyclizing) (rxn03910_c0), EC 4.6.1.12
   2-phospho-4--cytidine5-diphospho-2-C-methyl-D-erythritol ⇌ CMP + 2-C-methyl-D-erythritol2-4-cyclodiphosphate  (cytosol)
   Genes: RCA23_RS08045
   KEGG R05637

14. isopentenyl-diphosphate:NAD(P)+ oxidoreductase (rxn04113_c0), EC 1.17.1.2
   NADPH + H+ + 1-Hydroxy-2-methyl-2-butenyl 4-diphosphate → H2O + NADP + Isopentenyldiphosphate  (cytosol)
   Genes: RCA23_RS13150
   KEGG R05884